Homologous recombination - Pandoraea pnomenusa DSM 16536
KEGG pathway ppnm03440
Organism: Pandoraea pnomenusa DSM 16536 (Prokaryotes > Bacteria > Betaproteobacteria > Pandoraea)
Genes are placed on KEGG's reference pathway by orthology. The organism may not use every step.
Class: Genetic Information Processing > Replication and repair

Homologous recombination (HR) is essential for the accurate repair of DNA double-strand breaks (DSBs), potentially lethal lesions. HR takes place in the late S-G2 phase of the cell cycle and involves the generation of a single-stranded region of DNA, followed by strand invasion, formation of a Holliday junction, DNA synthesis using the intact strand as a template, branch migration and resolution. It is investigated that RecA/Rad51 family proteins play a central role. The breast cancer susceptibility protein Brca2 and the RecQ helicase BLM (Bloom syndrome mutated) are tumor suppressors that maintain genome integrity, at least in part, through HR.

## Genes
LV28_23470: single-stranded-DNA-specific exonuclease RecJ [K07462; EC 3.1.-.-]
LV28_17340: single-stranded DNA-binding protein [K03111]
LV28_09805: DNA repair protein RecO [K03584]
recR (LV28_24175): recombination protein RecR [K06187]
recA (LV28_10630): DNA recombination/repair protein RecA [K03553]
LV28_05645: DNA polymerase I [K02335; EC 2.7.7.7]
LV28_17570: Holliday junction ATP-dependent DNA helicase RuvA [K03550]
LV28_18490: ATP-dependent DNA helicase RuvB [K03551; EC 5.6.2.4]
LV28_18495: Holliday junction resolvase [K01159; EC 3.1.21.10]
LV28_18755: ATP-dependent DNA helicase RecG [K03655; EC 5.6.2.4]
LV28_08610: hypothetical protein [K03583; EC 3.1.11.5]
LV28_08600: hypothetical protein [K03581; EC 3.1.11.5]
dnaE (LV28_08525): DNA polymerase III subunit alpha [K02337; EC 2.7.7.7]
LV28_14475: DNA polymerase III subunit beta [K02338; EC 2.7.7.7]
LV28_24165: DNA polymerase III subunit gamma/tau [K02343; EC 2.7.7.7]
LV28_11025: DNA polymerase III subunit delta [K02340; EC 2.7.7.7]
LV28_03340: DNA polymerase III subunit delta' [K02341; EC 2.7.7.7]
LV28_06290: DNA polymerase III subunit epsilon [K02342; EC 2.7.7.7]
LV28_07935: ethanolamine utilization protein [K02342; EC 2.7.7.7]
LV28_20755: DNA polymerase III subunit chi [K02339; EC 2.7.7.7]
LV28_13690: primosomal protein N' [K04066; EC 5.6.2.4]
LV28_00650: primosomal replication protein N [K02686]
